Transport [c, ce] in Saccharomyces cerevisiae S288C
Subsystem of Model Exported from COBRA Toolbox (hongzhonglu/yeast_GEM_multi_omics_analysis), a genome-scale metabolic model of Saccharomyces cerevisiae S288C. It holds 30 reactions and 5 genes.

- (1->3)-beta-D-glucan (s_0001) <=> (1->3)-beta-D-glucan (s_0002) in the cytoplasm. (1->3)-beta-D-glucan transport, no gene assigned.
- choline (s_0511) <=> choline (s_0512) in the cytoplasm. choline transport, encoded by HNM1 [YGL077C] or PNS1 [YOR161C].
- ATP (s_0434) <=> ATP (s_2856) in the cytoplasm. ATP transport, cytoplasm-cell envelope, no gene assigned.
- ADP (s_0394) <=> ADP (s_3324) in the cytoplasm. ADP transport, cytoplasm-cell envelope, no gene assigned.
- H+ (s_0794) <=> H+ (s_0793) in the cytoplasm. H+ transport, cytoplasm-cell envelope, no gene assigned.
- H2O (s_0803) <=> H2O (s_3449) in the cytoplasm. H2O transport, cytoplasm-cell envelope, encoded by AQY2 [YLL052C] or YLL053C or AQY1 [YPR192W].
- palmitate (s_3463) <=> palmitate (s_1286) in the cytoplasm. palmitate transport, cell envelope-cytoplasm, no gene assigned.
- palmitoleate (s_3451) <=> palmitoleate (s_1293) in the cytoplasm. palmitoleate transport, cell envelope-cytoplasm, no gene assigned.
- stearate (s_3464) <=> stearate (s_1449) in the cytoplasm. stearate transport, cell envelope-cytoplasm, no gene assigned.
- oleate (s_3459) <=> oleate (s_1260) in the cytoplasm. oleate transport, cell envelope-cytoplasm, no gene assigned.
- icosanoyl-CoA (s_2861) <=> icosanoyl-CoA (s_2878) in the cytoplasm. icosanoyl-CoA transport, cell envelope-cytoplasm, no gene assigned.
- docosanoyl-CoA (s_2863) <=> docosanoyl-CoA (s_2880) in the cytoplasm. docosanoyl-CoA transport, cell envelope-cytoplasm, no gene assigned.
- tetracosanoyl-CoA (s_2865) <=> tetracosanoyl-CoA (s_1479) in the cytoplasm. tetracosanoyl-CoA transport, cell envelope-cytoplasm, no gene assigned.
- hexacosanoyl-CoA (s_2867) <=> hexacosanoyl-CoA (s_0816) in the cytoplasm. hexacosanoyl-CoA transport, cell envelope-cytoplasm, no gene assigned.
- 1-phosphatidyl-1D-myo-inositol 4,5-bisphosphate (1-16:0, 2-16:1) (s_3408) <=> 1-phosphatidyl-1D-myo-inositol 4,5-bisphosphate (1-16:0, 2-16:1) (s_3496) in the cytoplasm. 1-phosphatidyl-1D-myo-inositol 4,5-bisphosphate (1-16:0, 2-16:1) transport, cell envelope-cytoplasm, no gene assigned.
- 1-phosphatidyl-1D-myo-inositol 4,5-bisphosphate (1-16:1, 2-16:1) (s_3409) <=> 1-phosphatidyl-1D-myo-inositol 4,5-bisphosphate (1-16:1, 2-16:1) (s_3499) in the cytoplasm. 1-phosphatidyl-1D-myo-inositol 4,5-bisphosphate (1-16:1, 2-16:1) transport, cell envelope-cytoplasm, no gene assigned.
- 1-phosphatidyl-1D-myo-inositol 4,5-bisphosphate (1-18:0, 2-16:1) (s_3410) <=> 1-phosphatidyl-1D-myo-inositol 4,5-bisphosphate (1-18:0, 2-16:1) (s_3501) in the cytoplasm. 1-phosphatidyl-1D-myo-inositol 4,5-bisphosphate (1-18:0, 2-16:1) transport, cell envelope-cytoplasm, no gene assigned.
- 1-phosphatidyl-1D-myo-inositol 4,5-bisphosphate (1-18:1, 2-16:1) (s_3411) <=> 1-phosphatidyl-1D-myo-inositol 4,5-bisphosphate (1-18:1, 2-16:1) (s_3503) in the cytoplasm. 1-phosphatidyl-1D-myo-inositol 4,5-bisphosphate (1-18:1, 2-16:1) transport, cell envelope-cytoplasm, no gene assigned.
- 1-phosphatidyl-1D-myo-inositol 4,5-bisphosphate (1-16:0, 2-18:1) (s_3412) <=> 1-phosphatidyl-1D-myo-inositol 4,5-bisphosphate (1-16:0, 2-18:1) (s_3505) in the cytoplasm. 1-phosphatidyl-1D-myo-inositol 4,5-bisphosphate (1-16:0, 2-18:1) transport, cell envelope-cytoplasm, no gene assigned.
- 1-phosphatidyl-1D-myo-inositol 4,5-bisphosphate (1-16:1, 2-18:1) (s_3413) <=> 1-phosphatidyl-1D-myo-inositol 4,5-bisphosphate (1-16:1, 2-18:1) (s_3507) in the cytoplasm. 1-phosphatidyl-1D-myo-inositol 4,5-bisphosphate (1-16:1, 2-18:1) transport, cell envelope-cytoplasm, no gene assigned.
- 1-phosphatidyl-1D-myo-inositol 4,5-bisphosphate (1-18:0, 2-18:1) (s_3414) <=> 1-phosphatidyl-1D-myo-inositol 4,5-bisphosphate (1-18:0, 2-18:1) (s_3509) in the cytoplasm. 1-phosphatidyl-1D-myo-inositol 4,5-bisphosphate (1-18:0, 2-18:1) transport, cell envelope-cytoplasm, no gene assigned.
- 1-phosphatidyl-1D-myo-inositol 4,5-bisphosphate (1-18:1, 2-18:1) (s_3415) <=> 1-phosphatidyl-1D-myo-inositol 4,5-bisphosphate (1-18:1, 2-18:1) (s_3511) in the cytoplasm. 1-phosphatidyl-1D-myo-inositol 4,5-bisphosphate (1-18:1, 2-18:1) transport, cell envelope-cytoplasm, no gene assigned.
- 1-phosphatidyl-1D-myo-inositol 4-phosphate (1-16:0, 2-16:1) (s_3325) <=> 1-phosphatidyl-1D-myo-inositol 4-phosphate (1-16:0, 2-16:1) (s_3576) in the cytoplasm. 1-phosphatidyl-1D-myo-inositol 4-phosphate (1-16:0, 2-16:1) transport, cell envelope-cytoplasm, no gene assigned.
- 1-phosphatidyl-1D-myo-inositol 4-phosphate (1-16:1, 2-16:1) (s_3327) <=> 1-phosphatidyl-1D-myo-inositol 4-phosphate (1-16:1, 2-16:1) (s_3577) in the cytoplasm. 1-phosphatidyl-1D-myo-inositol 4-phosphate (1-16:1, 2-16:1) transport, cell envelope-cytoplasm, no gene assigned.
- 1-phosphatidyl-1D-myo-inositol 4-phosphate (1-18:0, 2-16:1) (s_3329) <=> 1-phosphatidyl-1D-myo-inositol 4-phosphate (1-18:0, 2-16:1) (s_3578) in the cytoplasm. 1-phosphatidyl-1D-myo-inositol 4-phosphate (1-18:0, 2-16:1) transport, cell envelope-cytoplasm, no gene assigned.
- 1-phosphatidyl-1D-myo-inositol 4-phosphate (1-18:1, 2-16:1) (s_3331) <=> 1-phosphatidyl-1D-myo-inositol 4-phosphate (1-18:1, 2-16:1) (s_3579) in the cytoplasm. 1-phosphatidyl-1D-myo-inositol 4-phosphate (1-18:1, 2-16:1) transport, cell envelope-cytoplasm, no gene assigned.
- 1-phosphatidyl-1D-myo-inositol 4-phosphate (1-16:0, 2-18:1) (s_3333) <=> 1-phosphatidyl-1D-myo-inositol 4-phosphate (1-16:0, 2-18:1) (s_3580) in the cytoplasm. 1-phosphatidyl-1D-myo-inositol 4-phosphate (1-16:0, 2-18:1) transport, cell envelope-cytoplasm, no gene assigned.
- 1-phosphatidyl-1D-myo-inositol 4-phosphate (1-16:1, 2-18:1) (s_3335) <=> 1-phosphatidyl-1D-myo-inositol 4-phosphate (1-16:1, 2-18:1) (s_3581) in the cytoplasm. 1-phosphatidyl-1D-myo-inositol 4-phosphate (1-16:1, 2-18:1) transport, cell envelope-cytoplasm, no gene assigned.
- 1-phosphatidyl-1D-myo-inositol 4-phosphate (1-18:0, 2-18:1) (s_3337) <=> 1-phosphatidyl-1D-myo-inositol 4-phosphate (1-18:0, 2-18:1) (s_3582) in the cytoplasm. 1-phosphatidyl-1D-myo-inositol 4-phosphate (1-18:0, 2-18:1) transport, cell envelope-cytoplasm, no gene assigned.
- 1-phosphatidyl-1D-myo-inositol 4-phosphate (1-18:1, 2-18:1) (s_3339) <=> 1-phosphatidyl-1D-myo-inositol 4-phosphate (1-18:1, 2-18:1) (s_3583) in the cytoplasm. 1-phosphatidyl-1D-myo-inositol 4-phosphate (1-18:1, 2-18:1) transport, cell envelope-cytoplasm, no gene assigned.